One subsystem of Lactobacillus kunkeei strain LAfl (Tjmoutinho/Lactobacillus), a genome-scale metabolic model of Apilactobacillus kunkeei: 7 reactions and 4 genes.
The model file names no subsystems; reactions are grouped by the subsystem or pathway that their identifiers have in BiGG, VMH, KEGG or MetaCyc, so a group may be only a fragment of its pathway.

- H2O + N-acetyl-LL-2,6-diaminopimelate <=> Acetate + LL-2,6-Diaminopimelate in the cytosol. N6-Acetyl-LL-2,6-diaminoheptanedioate amidohydrolase (EC 3.5.1.47), encoded by 148814_._19_._peg_._1149.
- LL-2,6-Diaminopimelate <=> meso-2,6-Diaminopimelate in the cytosol. LL-2,6-Diaminoheptanedioate 2-epimerase (EC 5.1.1.7), encoded by 148814_._19_._peg_._1153.
- H+ + meso-2,6-Diaminopimelate <=> CO2 + L-Lysine in the cytosol. meso-2,6-diaminoheptanedioate carboxy-lyase (L-lysine-forming) (EC 4.1.1.20), encoded by 148814_._19_._peg_._1151.
- ATP + meso-2,6-Diaminopimelate + UDP-N-acetylmuramoyl-L-alanyl-D-glutamate => ADP + Phosphate + H+ + UDP-N-acetylmuramoyl-L-alanyl-D-gamma-glutamyl-meso-2-6-diaminopimelate in the cytosol. UDP-N-acetylmuramoyl-L-alanyl-D-glutamate:(L)-meso-2,6-diaminoheptanedioate gamma-ligase (ADP-forming) (EC 6.3.2.13), no gene assigned.
- ATP + Ala-Ala + UDP-N-acetylmuramoyl-L-alanyl-D-gamma-glutamyl-meso-2-6-diaminopimelate => ADP + Phosphate + H+ + UDP-N-acetylmuramoyl-L-alanyl-D-glutamyl-6-carboxy-L-lysyl-D-alanyl- D-alanine in the cytosol. UDP-N-acetylmuramoyl-L-alanyl-D-glutamyl-meso-2,6-diaminoheptanedioate:D-alanyl-D-alanine ligase(ADP-forming) (EC 6.3.2.10, 6.3.2.15), no gene assigned.
- L-2-Amino-6-oxopimelate => H2O + H+ + tetrahydrodipicolinate in the cytosol. rxn03012 (EC 3.5.99.-), no gene assigned.
- H2O + Acetyl-CoA + tetrahydrodipicolinate <=> CoA + L-2-Acetamido-6-oxopimelate in the cytosol. Acetyl-CoA:L-2,3,4,5-tetrahydrodipicolinate N2-acetyltransferase (EC 2.3.1.89), encoded by 148814_._19_._peg_._1150.

Genes: 148814_._19_._peg_._1150, 148814_._19_._peg_._1153, 148814_._19_._peg_._1149, 148814_._19_._peg_._1151

Subsystem: Lysine biosynthesis